Cardiolipin Biosynthesis CL(8:0/10:0/i-14:0/18:2(9Z,11Z)) (SMP0228401)

Organism: Homo sapiens
Category: Metabolite Pathway / Metabolic

Summary
Cardiolipin (CL) is an important component of the inner mitochondrial membrane where it constitutes about 20% of the total lipid composition. It is essential for the optimal function of numerous enzymes that are involved in mitochondrial energy metabolism (Wikipedia). Cardiolipin biosynthesis occurs mainly in the mitochondria, but there also exists an alternative synthesis route for CDP-diacylglycerol that takes place in the endoplasmic reticulum. This second route may supplement this pathway. All membrane-localized enzymes are coloured dark green in the image. First, dihydroxyacetone phosphate (or glycerone phosphate) from glycolysis is used by the cytosolic enzyme glycerol-3-phosphate dehydrogenase [NAD(+)] to synthesize sn-glycerol 3-phosphate. Second, the mitochondrial outer membrane enzyme glycerol-3-phosphate acyltransferase esterifies an acyl-group to the sn-1 position of sn-glycerol 3-phosphate to form 1-acyl-sn-glycerol 3-phosphate (lysophosphatidic acid or LPA). Third, the enzyme 1-acyl-sn-glycerol-3-phosphate acyltransferase converts LPA into phosphatidic acid (PA or 1,2-diacyl-sn-glycerol 3-phosphate) by esterifying an acyl-group to the sn-2 position of the glycerol backbone. PA is then transferred to the inner mitochondrial membrane to continue cardiolipin synthesis. Fourth, magnesium-dependent phosphatidate cytidylyltransferase catalyzes the conversion of PA into CDP-diacylglycerol. Fifth, CDP-diacylglycerol--glycerol-3-phosphate 3-phosphatidyltransferase synthesizes phosphatidylglycerophosphate (PGP). Sixth, phosphatidylglycerophosphatase and protein-tyrosine phosphatase dephosphorylates PGP to form phosphatidylglycerol (PG). Last, cardiolipin synthase catalyzes the synthesis of cardiolipin by transferring a phosphatidyl group from a second CDP-diacylglycerol to PG. It requires a divalent metal cation cofactor.

Reactions among these elements
1. Dihydroxyacetone phosphate + NADH => Glycerol 3-phosphate + NAD; catalyst: Glycerol-3-phosphate dehydrogenase [NAD(+)], cytoplasmic (GPD1)
2. Octanoyl-CoA + Glycerol 3-phosphate => Coenzyme A + LysoPA(8:0/0:0); catalyst: Glycerol-3-phosphate acyltransferase (GPAM)

Proteins
Glycerol-3-phosphate dehydrogenase [NAD(+)], cytoplasmic (GPD1, P21695); 1-Acyl-sn-glycerol-3-phosphate acyltransferase epsilon (AGPAT5, Q9NUQ2); Phosphatidate cytidylyltransferase 2 (CDS2, O95674); CDP-diacylglycerol--glycerol-3-phosphate 3-phosphatidyltransferase, mitochondrial (PGS1, Q32NB8); Phosphatidylglycerophosphatase and protein-tyrosine phosphatase 1 (PTPMT1, Q8WUK0); Cardiolipin synthase (CRLS1, Q9UJA2); Glycerol-3-phosphate acyltransferase

Genes in the diagram
GPAM

Metabolites
CDP-DG(i-14:0/18:2(9Z,11Z)); Coenzyme A; Cytidine monophosphate; Cytidine triphosphate; Decanoyl-CoA; Dihydroxyacetone phosphate; Glycerol 3-phosphate; Hydrogen Ion; LysoPA(8:0/0:0); NAD; NADH; Octanoyl-CoA; PA(8:0/10:0); PG(16:0/16:0); Phosphate; Pyrophosphate; Water

References
PMID 16678169, PMID 21173190, PMID 22409430, PMID 16460752, PMID 24549054, PMID 7772607, PMID 14702039, PMID 17974005